One subsystem of blankName (saracardoso/Metabolic_Models), a genome-scale metabolic model of Homo sapiens: 4034 reactions and 586 genes (part 1 of 22).

- glucosyl-(alpha-D-mannosyl)6-beta-D-mannosyl-diacetylchitobiosyl-L-asparagine (protein) [endoplasmic reticulum] => glucosyl-(alpha-D-mannosyl)6-beta-D-mannosyl-diacetylchitobiosyl-L-asparagine (protein) [Golgi apparatus]. MAR07294, no gene assigned. MetaNetX MNXR99837.
- (alpha-D-Glucosyl)3-(alpha-D-mannosyl)8-beta-D-mannosyl-diacetylchitobiosyl-L-asparagine (protein) [endoplasmic reticulum] => (alpha-D-Glucosyl)3-(alpha-D-mannosyl)8-beta-D-mannosyl-diacetylchitobiosyl-L-asparagine (protein) [Golgi apparatus]. MAR07295, no gene assigned. MetaNetX MNXR99853. Closed in the default model.
- (alpha-D-Glucosyl)2-(alpha-D-mannosyl)8-beta-D-mannosyl-diacetylchitobiosyl-L-asparagine (protein) [endoplasmic reticulum] => (alpha-D-Glucosyl)2-(alpha-D-mannosyl)8-beta-D-mannosyl-diacetylchitobiosyl-L-asparagine (protein) [Golgi apparatus]. MAR07296, no gene assigned. MetaNetX MNXR99851. Closed in the default model.
- (alpha-D-Glucosyl)-(alpha-D-mannosyl)8-beta-D-mannosyl-diacetylchitobiosyl-L-asparagine (protein) [endoplasmic reticulum] => (alpha-D-Glucosyl)-(alpha-D-mannosyl)8-beta-D-mannosyl-diacetylchitobiosyl-L-asparagine (protein) [Golgi apparatus]. MAR07297, no gene assigned. MetaNetX MNXR99840. Closed in the default model.
- glucosyl-(alpha-D-mannosyl)7-beta-D-mannosyl-diacetylchitobiosyl-L-asparagine, isoform B (protein) [endoplasmic reticulum] => glucosyl-(alpha-D-mannosyl)7-beta-D-mannosyl-diacetylchitobiosyl-L-asparagine, isoform B (protein) [Golgi apparatus]. MAR07298, no gene assigned. MetaNetX MNXR99838. Closed in the default model.
- glucosyl-(alpha-D-mannosyl)7-beta-D-mannosyl-diacetylchitobiosyl-L-asparagine, isoform C (protein) [endoplasmic reticulum] => glucosyl-(alpha-D-mannosyl)7-beta-D-mannosyl-diacetylchitobiosyl-L-asparagine, isoform C (protein) [Golgi apparatus]. MAR07299, no gene assigned. MetaNetX MNXR99839. Closed in the default model.
- (alpha-D-mannosyl)7-beta-D-mannosyl-diacetylchitobiosyl-L-asparagine, isoform B (protein) [endoplasmic reticulum] => (alpha-D-mannosyl)7-beta-D-mannosyl-diacetylchitobiosyl-L-asparagine, isoform B (protein) [Golgi apparatus]. MAR07300, no gene assigned. MetaNetX MNXR101323. Closed in the default model.
- (4Z,7Z,10Z,13Z,16Z,19Z)-docosahexaenoyl-CoA [cytosol] <=> (4Z,7Z,10Z,13Z,16Z,19Z)-docosahexaenoyl-CoA [peroxisome]. MAR02514, no gene assigned.
- (4Z,7Z,10Z,13Z,16Z)-docosapentaenoyl-CoA [cytosol] <=> (4Z,7Z,10Z,13Z,16Z)-docosapentaenoyl-CoA [peroxisome]. MAR02412, no gene assigned.
- acetyl-CoA [cytosol] <=> acetyl-CoA [peroxisome]. MAR03106, no gene assigned.
- phytanoyl-CoA [cytosol] <=> phytanoyl-CoA [peroxisome]. MAR03481, encoded by SCP2.
- 4(R),8-dimethyl-nonanoyl-CoA [cytosol] <=> 4(R),8-dimethyl-nonanoyl-CoA [peroxisome]. MAR03517, no gene assigned.
- 3alpha,7alpha,12alpha-trihydroxy-5beta-cholestanate [cytosol] => 3alpha,7alpha,12alpha-trihydroxy-5beta-cholestanate [endoplasmic reticulum]. MAR01619 (EC 6.2.1.7), encoded by SLC27A5 or SLC27A2. PMID 12543708. MetaNetX MNXR104803. Closed in the default model.
- 3alpha,7alpha,12alpha-trihydroxy-5beta-cholestanate [cytosol] => 3alpha,7alpha,12alpha-trihydroxy-5beta-cholestanate [mitochondria]. MAR01620 (EC 6.2.1.7), encoded by SLC27A5 or SLC27A2. PMID 12543708. KEGG R04507; MetaNetX MNXR105206, MNXR108935. Closed in the default model.
- 3alpha,7alpha,12alpha-trihydroxy-5beta-cholestanate [mitochondria] <=> 3alpha,7alpha,12alpha-trihydroxy-5beta-cholestanate [peroxisome]. Lipid, Flip-Flop Intracellular Transport (EC 2.3.1.21), no gene assigned. PMID 12840657. MetaNetX MNXR104803.
- 3alpha,7alpha,12alpha-trihydroxy-5beta-cholestanate [cytosol] + ATP [cytosol] + H2O [cytosol] => 3alpha,7alpha,12alpha-trihydroxy-5beta-cholestanate [peroxisome] + ADP [cytosol] + H+ [cytosol] + Pi [cytosol]. MAR01622, encoded by ABCD3. PMID 17173541. MetaNetX MNXR106326.
- 3alpha,7alpha,12alpha-trihydroxy-5beta-cholestanate [cytosol] => 3alpha,7alpha,12alpha-trihydroxy-5beta-cholestanate [peroxisome]. MAR01623, no gene assigned. Closed in the default model.
- 25(R)THCA-CoA [cytosol] <=> 25(R)THCA-CoA [peroxisome]. MAR01629 (EC 1.14.13.95), encoded by CYP8B1. PMID 12543708. MetaNetX MNXR125295.
- 25(R)THCA-CoA [cytosol] <=> 25(R)THCA-CoA [mitochondria]. MAR01630 (EC 1.14.13.95), encoded by CYP8B1. PMID 12543708. MetaNetX MNXR125295.
- 25(R)THCA-CoA [cytosol] => 25(R)THCA-CoA [endoplasmic reticulum]. MAR01631 (EC 1.14.13.95), encoded by CYP8B1. PMID 12543708. MetaNetX MNXR125295. Closed in the default model.
- 25(R)THCA-CoA [endoplasmic reticulum] + ATP [endoplasmic reticulum] + H2O [endoplasmic reticulum] => 25(R)THCA-CoA [peroxisome] + ADP [endoplasmic reticulum] + H+ [endoplasmic reticulum] + Pi [endoplasmic reticulum]. Postulated Transport Reaction, no gene assigned. PMID 12543708, 17034878. MetaNetX MNXR105424. Closed in the default model.
- cholate [peroxisome] => cholate [cytosol]. MAR01665 (EC 6.2.1.7), encoded by SLC27A5 or SLC27A2. PMID 12543708. MetaNetX MNXR125298.
- cholate [cytosol] <=> cholate [endoplasmic reticulum]. MAR01850, no gene assigned. PMID 15975683. MetaNetX MNXR105409.
- ATP [cytosol] + cholate [cytosol] + H2O [cytosol] => ADP [cytosol] + cholate [extracellular] + H+ [cytosol] + Pi [cytosol]. MAR08658, encoded by ABCB11 or ABCC3. Rhea 50049, 50048; MetaNetX MNXR96698. Closed in the default model.
- cholate [extracellular] + HCO3- [cytosol] => cholate [cytosol] + HCO3- [extracellular]. MAR08659, encoded by SLCO1A2 or SLCO1B3 or SLCO1B1. MetaNetX MNXR96695. Closed in the default model.
- GSH [cytosol] + HCO3- [cytosol] + lithocholate [extracellular] <=> GSH [extracellular] + HCO3- [extracellular] + lithocholate [cytosol]. MAR06060, encoded by SLCO1A2 and SLCO1B3. PMID 11076394, 11076396, 14579113. MetaNetX MNXR106040.
- bilirubin [extracellular] + GSH [cytosol] + HCO3- [cytosol] <=> bilirubin [cytosol] + GSH [extracellular] + HCO3- [extracellular]. MAR06095, encoded by SLCO1A2 and SLCO1B3. PMID 11076394, 11076396, 14579113. MetaNetX MNXR106090.
- bilirubin [cytosol] <=> bilirubin [endoplasmic reticulum]. MAR04765, no gene assigned. PMID 12883891, 12856180, 11023036, 1554704, 18021224, 4553030, 793184, 8725559, 8781017, 12739169. MetaNetX MNXR96262.
- bilirubin [cytosol] + Na+ [cytosol] => bilirubin [endoplasmic reticulum] + Na+ [endoplasmic reticulum]. MAR05004, encoded by CP. PMID 11023036, 1554704, 18021224, 4553030, 8725559. MetaNetX MNXR105407. Closed in the default model.
- GSH [cytosol] + HCO3- [cytosol] + serotonin [extracellular] <=> GSH [extracellular] + HCO3- [extracellular] + serotonin [cytosol]. MAR06215, encoded by SLCO1A2 and SLCO1B3. PMID 14579113. MetaNetX MNXR106207.
- 20-hydroxy-arachidonate [cytosol] + GSH [extracellular] + HCO3- [extracellular] => 20-hydroxy-arachidonate [extracellular] + GSH [cytosol] + HCO3- [cytosol]. MAR06220, encoded by SLCO2A1. PMID 11076394, 11076396, 14579113. MetaNetX MNXR106212. Closed in the default model.
- ATP [cytosol] + GSH [cytosol] + H2O [cytosol] => ADP [cytosol] + GSH [mitochondria] + H+ [cytosol] + Pi [cytosol]. MAR08771, no gene assigned. Rhea 29792, 29791; MetaNetX MNXR100447. Closed in the default model.
- AKG [cytosol] + GSH [mitochondria] <=> AKG [mitochondria] + GSH [cytosol]. MAR06391, encoded by SLC25A11. PMID 15845418. MetaNetX MNXR106328.
- AKG [cytosol] + L-2-aminoadipate [mitochondria] <=> AKG [mitochondria] + L-2-aminoadipate [cytosol]. MAR08022, encoded by SLC25A21. MetaNetX MNXR94780.
- 2-oxoadipate [cytosol] + AKG [mitochondria] => 2-oxoadipate [mitochondria] + AKG [cytosol]. MAR04237, encoded by SLC25A21. PMID 14598172. MetaNetX MNXR94819. Closed in the default model.
- AKG [cytosol] + pyruvate [extracellular] => AKG [extracellular] + pyruvate [cytosol]. MAR06014, encoded by SLC16A8 or SLC16A6 or SLC16A7 or SLC16A3 or SLC16A1 or SLC16A4 or SLC16A5. PMID 12739169. MetaNetX MNXR105995. Closed in the default model.
- AKG [extracellular] + Na+ [extracellular] => AKG [cytosol] + Na+ [cytosol]. MAR04933, encoded by SLC25A19. PMID 11287335, 11327718. MetaNetX MNXR95660. Closed in the default model.
- acetate [extracellular] + AKG [cytosol] => acetate [cytosol] + AKG [extracellular]. MAR06022, encoded by SLC16A8 or SLC16A6 or SLC16A7 or SLC16A3 or SLC16A1 or SLC16A4 or SLC16A5. PMID 12739169. MetaNetX MNXR106003. Closed in the default model.
- acetate [cytosol] + acetoacetate [extracellular] => acetate [extracellular] + acetoacetate [cytosol]. MAR06001, encoded by SLC16A8 or SLC16A6 or SLC16A7 or SLC16A3 or SLC16A1 or SLC16A4 or SLC16A5. PMID 12739169. MetaNetX MNXR105982. Closed in the default model.
- acetate [extracellular] + Na+ [extracellular] => acetate [cytosol] + Na+ [cytosol]. MAR04934, no gene assigned. PMID 12107270, 12739169, 12829793, 17245649, 18375207, 8476015, 8557697, 9786900. MetaNetX MNXR95430. Closed in the default model.
- acetate [cytosol] + pyruvate [extracellular] <=> acetate [extracellular] + pyruvate [cytosol]. MAR06015, encoded by SLC16A8 or SLC16A6 or SLC16A7 or SLC16A3 or SLC16A1 or SLC16A4 or SLC16A5. PMID 12739169. MetaNetX MNXR105996.
- acetate [extracellular] + H+ [extracellular] => acetate [cytosol] + H+ [cytosol]. MAR04935, encoded by SLC16A8 or SLC16A6 or SLC16A7 or SLC16A3 or SLC16A1 or SLC16A4 or SLC16A5. PMID 12107270, 12739169, 12829793, 17173541, 17245649, 18305372, 18375207, 8476015, 8557697, 9651205, 9786900. MetaNetX MNXR95429. Closed in the default model.
- acetate [cytosol] + formate [extracellular] => acetate [extracellular] + formate [cytosol]. MAR06031, encoded by SLC16A8 or SLC16A6 or SLC16A7 or SLC16A3 or SLC16A1 or SLC16A4 or SLC16A5. PMID 12739169. MetaNetX MNXR106012. Closed in the default model.
- 2-hydroxybutyrate [cytosol] + acetate [extracellular] => 2-hydroxybutyrate [extracellular] + acetate [cytosol]. MAR06008, encoded by SLC16A8 or SLC16A6 or SLC16A7 or SLC16A3 or SLC16A1 or SLC16A4 or SLC16A5. PMID 12739169. MetaNetX MNXR105989. Closed in the default model.
- 2-hydroxybutyrate [cytosol] + butyrate [extracellular] <=> 2-hydroxybutyrate [extracellular] + butyrate [cytosol]. MAR06012, encoded by SLC16A8 or SLC16A6 or SLC16A7 or SLC16A3 or SLC16A1 or SLC16A4 or SLC16A5. PMID 12739169. MetaNetX MNXR105993.
- (R)-3-hydroxybutanoate [cytosol] + 2-hydroxybutyrate [extracellular] => (R)-3-hydroxybutanoate [extracellular] + 2-hydroxybutyrate [cytosol]. MAR06054, encoded by SLC16A8 or SLC16A6 or SLC16A7 or SLC16A3 or SLC16A1 or SLC16A4 or SLC16A5. PMID 12739169. MetaNetX MNXR106035. Closed in the default model.
- (R)-3-hydroxybutanoate [extracellular] + H+ [extracellular] => (R)-3-hydroxybutanoate [cytosol] + H+ [cytosol]. MAR05018, encoded by SLC16A8 or SLC16A6 or SLC16A7 or SLC16A3 or SLC16A1 or SLC16A4 or SLC16A5. PMID 12739169, 18305372. MetaNetX MNXR96249. Closed in the default model.
- (R)-3-hydroxybutanoate [cytosol] + pyruvate [extracellular] <=> (R)-3-hydroxybutanoate [extracellular] + pyruvate [cytosol]. MAR06021, encoded by SLC16A8 or SLC16A6 or SLC16A7 or SLC16A3 or SLC16A1 or SLC16A4 or SLC16A5. PMID 12739169. MetaNetX MNXR106002.
- acetoacetate [cytosol] + pyruvate [extracellular] <=> acetoacetate [extracellular] + pyruvate [cytosol]. MAR06000, encoded by SLC16A8 or SLC16A6 or SLC16A7 or SLC16A3 or SLC16A1 or SLC16A4 or SLC16A5. PMID 12739169. MetaNetX MNXR105475.
- acetoacetate [extracellular] + H+ [extracellular] => acetoacetate [cytosol] + H+ [cytosol]. MAR04976, encoded by SLC16A8 or SLC16A6 or SLC16A7 or SLC16A3 or SLC16A1 or SLC16A4 or SLC16A5. PMID 12107270, 12739169, 12829793, 17173541, 17245649, 18305372, 18375207, 8476015, 8557697, 9786900. MetaNetX MNXR95207. Closed in the default model.
- acetoacetate [cytosol] + formate [extracellular] => acetoacetate [extracellular] + formate [cytosol]. MAR06002, encoded by SLC16A8 or SLC16A6 or SLC16A7 or SLC16A3 or SLC16A1 or SLC16A4 or SLC16A5. PMID 12739169. MetaNetX MNXR105983. Closed in the default model.
- acetoacetate [cytosol] + propanoate [extracellular] <=> acetoacetate [extracellular] + propanoate [cytosol]. MAR06003, encoded by SLC16A8 or SLC16A6 or SLC16A7 or SLC16A3 or SLC16A1 or SLC16A4 or SLC16A5. PMID 12739169. MetaNetX MNXR105984.
- acetoacetate [extracellular] + L-lactate [cytosol] => acetoacetate [cytosol] + L-lactate [extracellular]. MAR06004, encoded by SLC16A8 or SLC16A6 or SLC16A7 or SLC16A3 or SLC16A1 or SLC16A4 or SLC16A5. PMID 12739169. MetaNetX MNXR105985. Closed in the default model.
- acetoacetate [cytosol] + retinoate [extracellular] <=> acetoacetate [extracellular] + retinoate [cytosol]. MAR06005, encoded by SLC16A8 or SLC16A6 or SLC16A7 or SLC16A3 or SLC16A1 or SLC16A4 or SLC16A5. PMID 12739169. MetaNetX MNXR105986.
- 2-hydroxybutyrate [cytosol] + acetoacetate [extracellular] => 2-hydroxybutyrate [extracellular] + acetoacetate [cytosol]. MAR06006, encoded by SLC16A8 or SLC16A6 or SLC16A7 or SLC16A3 or SLC16A1 or SLC16A4 or SLC16A5. PMID 12739169. MetaNetX MNXR105987. Closed in the default model.
- 2-hydroxybutyrate [extracellular] + H+ [extracellular] => 2-hydroxybutyrate [cytosol] + H+ [cytosol]. MAR08075, encoded by SLC16A7 or SLC16A3 or SLC16A1. MetaNetX MNXR94797. Closed in the default model.
- 2-hydroxybutyrate [cytosol] + pyruvate [extracellular] => 2-hydroxybutyrate [extracellular] + pyruvate [cytosol]. MAR06007, encoded by SLC16A8 or SLC16A6 or SLC16A7 or SLC16A3 or SLC16A1 or SLC16A4 or SLC16A5. PMID 12739169. MetaNetX MNXR105988. Closed in the default model.
- formate [cytosol] + pyruvate [extracellular] <=> formate [extracellular] + pyruvate [cytosol]. MAR06016, encoded by SLC16A8 or SLC16A6 or SLC16A7 or SLC16A3 or SLC16A1 or SLC16A4 or SLC16A5. PMID 12739169. MetaNetX MNXR105997.
- 2-hydroxybutyrate [cytosol] + formate [extracellular] => 2-hydroxybutyrate [extracellular] + formate [cytosol]. MAR06009, encoded by SLC16A8 or SLC16A6 or SLC16A7 or SLC16A3 or SLC16A1 or SLC16A4 or SLC16A5. PMID 12739169. MetaNetX MNXR105990. Closed in the default model.
- formate [cytosol] + propanoate [extracellular] => formate [extracellular] + propanoate [cytosol]. MAR06037, encoded by SLC16A8 or SLC16A6 or SLC16A7 or SLC16A3 or SLC16A1 or SLC16A4 or SLC16A5. PMID 12739169. MetaNetX MNXR106018. Closed in the default model.
- AKG [cytosol] + formate [extracellular] => AKG [extracellular] + formate [cytosol]. MAR06023, encoded by SLC16A8 or SLC16A6 or SLC16A7 or SLC16A3 or SLC16A1 or SLC16A4 or SLC16A5. PMID 12739169. MetaNetX MNXR106004. Closed in the default model.
- AKG [extracellular] + 3 Na+ [extracellular] => AKG [cytosol] + 3 Na+ [cytosol]. MAR05992, encoded by SLC13A3. PMID 12739168, 12915942. MetaNetX MNXR95662. Closed in the default model.
- AKG [cytosol] + propanoate [extracellular] => AKG [extracellular] + propanoate [cytosol]. MAR06024, encoded by SLC16A8 or SLC16A6 or SLC16A7 or SLC16A3 or SLC16A1 or SLC16A4 or SLC16A5. PMID 12739169. MetaNetX MNXR106005. Closed in the default model.
- acetoacetate [extracellular] + AKG [cytosol] <=> acetoacetate [cytosol] + AKG [extracellular]. MAR06025, encoded by SLC16A8 or SLC16A6 or SLC16A7 or SLC16A3 or SLC16A1 or SLC16A4 or SLC16A5. PMID 12739169. MetaNetX MNXR106006.
- acetoacetate [cytosol] + butyrate [extracellular] => acetoacetate [extracellular] + butyrate [cytosol]. MAR06046, encoded by SLC16A8 or SLC16A6 or SLC16A7 or SLC16A3 or SLC16A1 or SLC16A4 or SLC16A5. PMID 12739169. MetaNetX MNXR106027. Closed in the default model.
- (R)-3-hydroxybutanoate [cytosol] + acetoacetate [extracellular] => (R)-3-hydroxybutanoate [extracellular] + acetoacetate [cytosol]. MAR06047, encoded by SLC16A8 or SLC16A6 or SLC16A7 or SLC16A3 or SLC16A1 or SLC16A4 or SLC16A5. PMID 12739169. MetaNetX MNXR106028. Closed in the default model.
- acetoacetate [cytosol] + H+ [cytosol] => acetoacetate [mitochondria] + H+ [mitochondria]. MAR04977, encoded by SLC16A1. PMID 12739169, 18305372. MetaNetX MNXR95207.
- acetoacetate [cytosol] + pyruvate [mitochondria] <=> acetoacetate [mitochondria] + pyruvate [cytosol]. MAR05426, no gene assigned. MetaNetX MNXR105475.
- pyruvate [cytosol] + retinoate [extracellular] => pyruvate [extracellular] + retinoate [cytosol]. MAR06020, encoded by SLC16A8 or SLC16A6 or SLC16A7 or SLC16A3 or SLC16A1 or SLC16A4 or SLC16A5. PMID 12739169. MetaNetX MNXR106001. Closed in the default model.
- H+ [extracellular] + pyruvate [extracellular] => H+ [cytosol] + pyruvate [cytosol]. MAR04928, encoded by SLC16A8 or SLC16A6 or SLC16A7 or SLC16A3 or SLC16A1 or SLC16A4 or SLC16A5. PMID 12739169, 18305372. Rhea 64721, 64720; MetaNetX MNXR103385. Closed in the default model.
- H+ [cytosol] + pyruvate [cytosol] => H+ [mitochondria] + pyruvate [mitochondria]. MAR04926, encoded by MPC1 or MPC2 or MPC1L. PMID 12739169, 18305372. MetaNetX MNXR103385.
- H+ [cytosol] + pyruvate [cytosol] <=> H+ [peroxisome] + pyruvate [peroxisome]. MAR04930, encoded by SLC16A8 or SLC16A6 or SLC16A7 or SLC16A3 or SLC16A1 or SLC16A4 or SLC16A5. PMID 12739169, 18305372. Rhea 64723, 64720; MetaNetX MNXR103385.
- propanoate [cytosol] + pyruvate [extracellular] => propanoate [extracellular] + pyruvate [cytosol]. MAR06017, encoded by SLC16A8 or SLC16A6 or SLC16A7 or SLC16A3 or SLC16A1 or SLC16A4 or SLC16A5. PMID 12739169. MetaNetX MNXR105998. Closed in the default model.
- 2-hydroxybutyrate [cytosol] + propanoate [extracellular] => 2-hydroxybutyrate [extracellular] + propanoate [cytosol]. MAR06010, encoded by SLC16A8 or SLC16A6 or SLC16A7 or SLC16A3 or SLC16A1 or SLC16A4 or SLC16A5. PMID 12739169. MetaNetX MNXR105991. Closed in the default model.
- propanoate [cytosol] + retinoate [extracellular] => propanoate [extracellular] + retinoate [cytosol]. MAR06044, encoded by SLC16A8 or SLC16A6 or SLC16A7 or SLC16A3 or SLC16A1 or SLC16A4 or SLC16A5. PMID 12739169. MetaNetX MNXR106025. Closed in the default model.
- acetate [cytosol] + propanoate [extracellular] => acetate [extracellular] + propanoate [cytosol]. MAR06032, encoded by SLC16A8 or SLC16A6 or SLC16A7 or SLC16A3 or SLC16A1 or SLC16A4 or SLC16A5. PMID 12739169. MetaNetX MNXR106013. Closed in the default model.
- acetate [extracellular] + L-lactate [cytosol] => acetate [cytosol] + L-lactate [extracellular]. MAR06033, encoded by SLC16A8 or SLC16A6 or SLC16A7 or SLC16A3 or SLC16A1 or SLC16A4 or SLC16A5. PMID 12739169. MetaNetX MNXR106014. Closed in the default model.
- acetate [cytosol] + butyrate [extracellular] => acetate [extracellular] + butyrate [cytosol]. MAR06034, encoded by SLC16A8 or SLC16A6 or SLC16A7 or SLC16A3 or SLC16A1 or SLC16A4 or SLC16A5. PMID 12739169. MetaNetX MNXR106015. Closed in the default model.
- (R)-3-hydroxybutanoate [cytosol] + acetate [extracellular] => (R)-3-hydroxybutanoate [extracellular] + acetate [cytosol]. MAR06036, encoded by SLC16A8 or SLC16A6 or SLC16A7 or SLC16A3 or SLC16A1 or SLC16A4 or SLC16A5. PMID 12739169. MetaNetX MNXR106017. Closed in the default model.
- acetate [cytosol] + retinoate [extracellular] => acetate [extracellular] + retinoate [cytosol]. MAR06035, encoded by SLC16A8 or SLC16A6 or SLC16A7 or SLC16A3 or SLC16A1 or SLC16A4 or SLC16A5. PMID 12739169. MetaNetX MNXR106016. Closed in the default model.
- retinoate [cytosol] => retinoate [extracellular]. MAR08721, no gene assigned. MetaNetX MNXR103426. Closed in the default model.
- 2-hydroxybutyrate [cytosol] + retinoate [extracellular] => 2-hydroxybutyrate [extracellular] + retinoate [cytosol]. MAR06013, encoded by SLC16A8 or SLC16A6 or SLC16A7 or SLC16A3 or SLC16A1 or SLC16A4 or SLC16A5. PMID 12739169. MetaNetX MNXR105994. Closed in the default model.
- retinoate [cytosol] => retinoate [endoplasmic reticulum]. MAR08722, no gene assigned. MetaNetX MNXR103426. Closed in the default model.
- AKG [cytosol] + retinoate [extracellular] => AKG [extracellular] + retinoate [cytosol]. MAR06028, encoded by SLC16A8 or SLC16A6 or SLC16A7 or SLC16A3 or SLC16A1 or SLC16A4 or SLC16A5. PMID 12739169. MetaNetX MNXR106009. Closed in the default model.
- (R)-3-hydroxybutanoate [cytosol] + AKG [extracellular] => (R)-3-hydroxybutanoate [extracellular] + AKG [cytosol]. MAR06029, encoded by SLC16A8 or SLC16A6 or SLC16A7 or SLC16A3 or SLC16A1 or SLC16A4 or SLC16A5. PMID 12739169. MetaNetX MNXR106010. Closed in the default model.
- AKG [cytosol] + L-lactate [extracellular] => AKG [extracellular] + L-lactate [cytosol]. MAR06026, encoded by SLC16A8 or SLC16A6 or SLC16A7 or SLC16A3 or SLC16A1 or SLC16A4 or SLC16A5. PMID 12739169. MetaNetX MNXR106007. Closed in the default model.
- 2-hydroxybutyrate [cytosol] + AKG [extracellular] => 2-hydroxybutyrate [extracellular] + AKG [cytosol]. MAR06030, encoded by SLC16A8 or SLC16A6 or SLC16A7 or SLC16A3 or SLC16A1 or SLC16A4 or SLC16A5. PMID 12739169. MetaNetX MNXR106011. Closed in the default model.
- AKG [cytosol] + butyrate [extracellular] => AKG [extracellular] + butyrate [cytosol]. MAR06027, encoded by SLC16A8 or SLC16A6 or SLC16A7 or SLC16A3 or SLC16A1 or SLC16A4 or SLC16A5. PMID 12739169. MetaNetX MNXR106008. Closed in the default model.
- 2-oxoadipate [cytosol] + AKG [extracellular] => AKG [cytosol] + 2-oxoadipate [extracellular]. Transport of 2-Oxoadipate by Alpha-Ketoglutarate Antiport (EC 3.1.1.4), no gene assigned. Closed in the default model.
- AKG [cytosol] + dehydroepiandrosterone sulfate [extracellular] => AKG [extracellular] + dehydroepiandrosterone sulfate [cytosol]. MAR09623, encoded by SLC22A7 or SLC22A11. Closed in the default model.
- AKG [extracellular] + homovanillate [cytosol] <=> AKG [cytosol] + homovanillate [extracellular]. Transport of Homovanillate by Oat3, encoded by SLC22A8. PMID 11967025, 12679720, 21865262.
- AKG [cytosol] + estrone 3-sulfate [extracellular] => AKG [extracellular] + estrone 3-sulfate [cytosol]. MAR09624, encoded by SLC22A7 or SLC22A11. Closed in the default model.
- AKG [extracellular] + 3-Hydroxy-Glutarate [cytosol] <=> AKG [cytosol] + 3-Hydroxy-Glutarate [extracellular]. Transport of 3-Hydroxy-Glutarate, Extracellular, Antiport, encoded by SLC22A8.
- AKG [cytosol] + succinate [mitochondria] => AKG [mitochondria] + succinate [cytosol]. MAR04851, encoded by SLC25A10. PMID 14598172, 17173541, 18406340, 10585886, 4424886, 4441366, 5099217, 8329439. MetaNetX MNXR105393. Closed in the default model.
- AKG [cytosol] + malate [mitochondria] <=> AKG [mitochondria] + malate [cytosol]. MAR04852, encoded by SLC25A11. PMID 14598172, 17173541, 18406340, 10585886, 4424886, 4441366, 5099217, 8329439. MetaNetX MNXR95659.
- AKG [mitochondria] + citrate [cytosol] + H+ [cytosol] => AKG [cytosol] + citrate [mitochondria] + H+ [mitochondria]. MAR06286, encoded by SLC25A1. PMID 14598172. MetaNetX MNXR106262. Closed in the default model.
- AKG [cytosol] + Pi [mitochondria] => AKG [mitochondria] + Pi [cytosol]. MAR06330, encoded by SLC25A10. PMID 14598172, 10585886, 4424886, 4441366, 5099217, 8329439. MetaNetX MNXR106292.
- AKG [mitochondria] + H+ [cytosol] + isocitrate [cytosol] => AKG [cytosol] + H+ [mitochondria] + isocitrate [mitochondria]. MAR06289, encoded by SLC25A1. PMID 14598172. MetaNetX MNXR106265. Closed in the default model.
- AKG [cytosol] + isocitrate [peroxisome] => AKG [peroxisome] + isocitrate [cytosol]. MAR00713, encoded by HIF1A. PMID 16919238, 14598172, 18406340, 8132483, 16919238, 17173541. MetaNetX MNXR95658. Closed in the default model.
- H+ [cytosol] + isocitrate [cytosol] + succinate [mitochondria] => H+ [mitochondria] + isocitrate [mitochondria] + succinate [cytosol]. MAR06290, encoded by SLC25A1. PMID 14598172. MetaNetX MNXR106266. Closed in the default model.
- citrate [cytosol] + isocitrate [mitochondria] => citrate [mitochondria] + isocitrate [cytosol]. MAR04972, encoded by SLC25A1. PMID 14598172. MetaNetX MNXR96755. Closed in the default model.
- citrate [mitochondria] + H+ [mitochondria] + malate [cytosol] => citrate [cytosol] + H+ [cytosol] + malate [mitochondria]. MAR04964, encoded by SLC25A1. PMID 14598172, 18406340, 8132483, 16919238, 17173541. MetaNetX MNXR96753. Closed in the default model.
- citrate [cytosol] + H+ [cytosol] + succinate [mitochondria] => citrate [mitochondria] + H+ [mitochondria] + succinate [cytosol]. MAR06287, encoded by SLC25A1. PMID 14598172. MetaNetX MNXR106263. Closed in the default model.
- citrate [mitochondria] + PEP [cytosol] => citrate [cytosol] + PEP [mitochondria]. MAR04971, encoded by SLC25A1. PMID 14598172. MetaNetX MNXR96754. Closed in the default model.
- citrate [cytosol] + H+ [cytosol] + oxalate [mitochondria] => citrate [mitochondria] + H+ [mitochondria] + oxalate [cytosol]. MAR06288, encoded by SLC25A1. PMID 14598172. MetaNetX MNXR106264. Closed in the default model.
- citrate [mitochondria] => citrate [cytosol]. MAR04957, no gene assigned. Closed in the default model.
- citrate [cytosol] + malate [mitochondria] => citrate [mitochondria] + malate [cytosol]. Citrate Transport, Mitochondrial (EC 4.2.1.56), encoded by SLC25A1. PMID 14598172. MetaNetX MNXR96753. Closed in the default model.
- cis-aconitate [cytosol] + citrate [mitochondria] => cis-aconitate [mitochondria] + citrate [cytosol]. MAR06276, encoded by SLC25A1. PMID 14598172. MetaNetX MNXR106253. Closed in the default model.
- cis-aconitate [mitochondria] + PEP [cytosol] => cis-aconitate [cytosol] + PEP [mitochondria]. MAR06298, encoded by SLC25A1. PMID 14598172. MetaNetX MNXR106274. Closed in the default model.
- cis-aconitate [cytosol] + isocitrate [mitochondria] => cis-aconitate [mitochondria] + isocitrate [cytosol]. MAR06277, encoded by SLC25A1. PMID 14598172. MetaNetX MNXR106254. Closed in the default model.
- AKG [cytosol] + cis-aconitate [mitochondria] => AKG [mitochondria] + cis-aconitate [cytosol]. Mitochondrial Carrier (Mc) Tcdb:2.A.29.7.2, encoded by SLC25A1. PMID 14598172, 16919238, 17173541, 18406340, 8132483. MetaNetX MNXR106258. Closed in the default model.
- AKG [mitochondria] + cis-aconitate [cytosol] + H+ [cytosol] => AKG [cytosol] + cis-aconitate [mitochondria] + H+ [mitochondria]. MAR06293, encoded by SLC25A1. PMID 14598172. MetaNetX MNXR106269. Closed in the default model.
- AKG [cytosol] => AKG [peroxisome]. MAR07797, no gene assigned. MetaNetX MNXR95663. Closed in the default model.
- AKG [cytosol] + isocitrate [mitochondria] => AKG [mitochondria] + isocitrate [cytosol]. Mitochondrial Carrier (Mc) Tcdb:2.A.29.7.2, encoded by SLC25A1. PMID 14598172, 16919238, 17173541, 18406340, 8132483. MetaNetX MNXR95658. Closed in the default model.
- H+ [cytosol] + isocitrate [cytosol] + malate [mitochondria] => H+ [mitochondria] + isocitrate [mitochondria] + malate [cytosol]. MAR06291, encoded by SLC25A1. PMID 14598172. MetaNetX MNXR106267. Closed in the default model.
- isocitrate [mitochondria] + PEP [cytosol] => isocitrate [cytosol] + PEP [mitochondria]. MAR06297, encoded by SLC25A1. PMID 14598172. MetaNetX MNXR106273. Closed in the default model.
- H+ [cytosol] + isocitrate [cytosol] + oxalate [mitochondria] => H+ [mitochondria] + isocitrate [mitochondria] + oxalate [cytosol]. MAR06292, encoded by SLC25A1. PMID 14598172. MetaNetX MNXR106268. Closed in the default model.
- isocitrate [mitochondria] + malate [cytosol] => isocitrate [cytosol] + malate [mitochondria]. Mitochondrial Carrier (Mc) Tcdb:2.A.29.7.2, encoded by SLC25A1. PMID 14598172, 16919238, 17173541, 18406340, 8132483. MetaNetX MNXR101344. Closed in the default model.
- isocitrate [cytosol] <=> isocitrate [peroxisome]. MAR06986, no gene assigned.
- isocitrate [extracellular] <=> isocitrate [cytosol]. Transport of Isocitrate, no gene assigned.
- malate [mitochondria] + OAA [cytosol] => malate [cytosol] + OAA [mitochondria]. MAR03949, no gene assigned. MetaNetX MNXR101346.
- fumarate [cytosol] + malate [mitochondria] <=> fumarate [mitochondria] + malate [cytosol]. MAR04855, encoded by SLC25A11. PMID 14598172, 17173541, 18406340, 10585886, 4424886, 4441366, 5099217, 8329439. MetaNetX MNXR105394.
- malate [cytosol] + Pi [mitochondria] => malate [mitochondria] + Pi [cytosol]. MAR04865, encoded by SLC25A10. PMID 14598172, 10585886, 4424886, 4441366, 5099217, 8329439. MetaNetX MNXR101374. Closed in the default model.
- cis-aconitate [cytosol] + H+ [cytosol] + malate [mitochondria] => cis-aconitate [mitochondria] + H+ [mitochondria] + malate [cytosol]. MAR06295, encoded by SLC25A1. PMID 14598172. MetaNetX MNXR106271. Closed in the default model.
- cis-aconitate [mitochondria] + succinate [cytosol] => cis-aconitate [cytosol] + succinate [mitochondria]. Mitochondrial Carrier (Mc) Tcdb:2.A.29.7.2, encoded by SLC25A1. PMID 14598172, 16919238, 17173541, 18406340, 8132483. MetaNetX MNXR106259. Closed in the default model.
- cis-aconitate [cytosol] + H+ [cytosol] + succinate [mitochondria] => cis-aconitate [mitochondria] + H+ [mitochondria] + succinate [cytosol]. MAR06294, encoded by SLC25A1. PMID 14598172. MetaNetX MNXR106270. Closed in the default model.
- cis-aconitate [mitochondria] + malate [cytosol] => cis-aconitate [cytosol] + malate [mitochondria]. Mitochondrial Carrier (Mc) Tcdb:2.A.29.7.2, encoded by SLC25A1. PMID 14598172, 16919238, 17173541, 18406340, 8132483. MetaNetX MNXR106260. Closed in the default model.
- cis-aconitate [cytosol] + H+ [cytosol] + oxalate [mitochondria] => cis-aconitate [mitochondria] + H+ [mitochondria] + oxalate [cytosol]. MAR06296, encoded by SLC25A1. PMID 14598172. MetaNetX MNXR106272. Closed in the default model.
- cis-aconitate [mitochondria] + oxalate [cytosol] => cis-aconitate [cytosol] + oxalate [mitochondria]. Mitochondrial Carrier (Mc) Tcdb:2.A.29.7.2, encoded by SLC25A1. PMID 14598172, 16919238, 17173541, 18406340, 8132483. MetaNetX MNXR106261. Closed in the default model.
- cis-aconitate [cytosol] + 3 Na+ [cytosol] => 3 Na+ [extracellular] + cis-aconitate [extracellular]. Transport of Cis-Aconitate, Extracellular, no gene assigned. Closed in the default model.
- 2 chloride [extracellular] + oxalate [cytosol] => 2 chloride [cytosol] + oxalate [extracellular]. MAR06531, encoded by SLC26A6.
- chloride [cytosol] + K+ [cytosol] => chloride [extracellular] + K+ [extracellular]. MAR05990, encoded by SLC12A7 or SLC12A4 or SLC12A5 or SLC12A6. PMID 12739168, 8663127. MetaNetX MNXR100930.
- 2 chloride [extracellular] + K+ [extracellular] + Na+ [extracellular] => 2 chloride [cytosol] + K+ [cytosol] + Na+ [cytosol]. MAR04956, encoded by SLC12A2 or SLC12A1. PMID 12739168, 8640224. MetaNetX MNXR101968.
- chloride [cytosol] + H+ [cytosol] + HCO3- [extracellular] + Na+ [extracellular] <=> chloride [extracellular] + H+ [extracellular] + HCO3- [cytosol] + Na+ [cytosol]. Bicarbonate Transport (HCl/ (Hcl/NaHCO3 Exchange), encoded by SLC4A8 or SLC4A10. PMID 14722772. MetaNetX MNXR101904.
- chloride [extracellular] + 2 Na+ [extracellular] + taurine [extracellular] => chloride [cytosol] + 2 Na+ [cytosol] + taurine [cytosol]. MAR05454, encoded by SLC6A6. PMID 12719981. Closed in the default model.
- betaine [extracellular] + chloride [extracellular] + Na+ [extracellular] <=> betaine [cytosol] + chloride [cytosol] + Na+ [cytosol]. Betaine Transport by Bgt, encoded by SLC6A12.
- betaine [cytosol] => betaine [mitochondria]. MAR08890, no gene assigned. MetaNetX MNXR100317. Closed in the default model.
- chloride [cytosol] + 3 Na+ [cytosol] + 2-methylbutyrylglycine [cytosol] <=> chloride [extracellular] + 3 Na+ [extracellular] + 2-methylbutyrylglycine [extracellular]. 2-Methylbutyrylglycine Transport, Extracellular, encoded by SLC6A5. PMID 16899062, 2345678, 15817498, 12719981.
- chloride [extracellular] + glycine [extracellular] + 2 Na+ [extracellular] => chloride [cytosol] + glycine [cytosol] + 2 Na+ [cytosol]. MAR05455, encoded by SLC6A9 or SLC6A14. PMID 12719981. Closed in the default model.
- chloride [cytosol] + 3 Na+ [cytosol] + 3-methylcrotonoylglycine [cytosol] => chloride [extracellular] + 3 Na+ [extracellular] + 3-methylcrotonoylglycine [extracellular]. 3-Methyl-Crotonyl-Glycine Transport, Extracellular, encoded by SLC6A5. PMID 20649585, 12719981. Closed in the default model.
- chloride [extracellular] + glycine [extracellular] + 3 Na+ [extracellular] => chloride [cytosol] + glycine [cytosol] + 3 Na+ [cytosol]. MAR05457, encoded by SLC6A5. Closed in the default model.
- chloride [cytosol] + 3 Na+ [cytosol] + isovalerylglycine [cytosol] <=> chloride [extracellular] + 3 Na+ [extracellular] + isovalerylglycine [extracellular]. Isovalerylglycine Transport, Extracellular, encoded by SLC6A5. PMID 20649585, 12719981.
- chloride [extracellular] => chloride [cytosol]. MAR06058, encoded by SLC26A7 or SLC26A9. PMID 12811560. Rhea 29825, 29823; MetaNetX MNXR96797. Closed in the default model.
- chloride [cytosol] => chloride [mitochondria]. CLCFTRtm, no gene assigned. Rhea 29826, 29823. Closed in the default model.
- hydroxide [cytosol] + chloride [mitochondria] => chloride [cytosol] + hydroxide [mitochondria]. Chloride Hydroxide Mitochondrial Transport, no gene assigned. Closed in the default model.
- 2 hydroxide [mitochondria] + thiamin-PP [cytosol] => 2 hydroxide [cytosol] + thiamin-PP [mitochondria]. MAR08747, no gene assigned. MetaNetX MNXR104824. Closed in the default model.
- 2 chloride [extracellular] + hydroxide [cytosol] => 2 chloride [cytosol] + hydroxide [extracellular]. MAR06533, encoded by SLC26A6. Closed in the default model.
- 5-formyl-THF [cytosol] + hydroxide [extracellular] <=> 5-formyl-THF [extracellular] + hydroxide [cytosol]. MAR07682, encoded by SLC19A1. PMID 9602167. MetaNetX MNXR95074.
- 5-formyl-THF [extracellular] + H2O [cytosol] <=> 5-formyl-THF [cytosol] + H2O [extracellular]. 5-Formyltetrahydrofolate Transport via Anion Exchange, encoded by SLC19A1. PMID 11375437, 14770311. MetaNetX MNXR95074.
- hydroxide [extracellular] + THF [cytosol] <=> hydroxide [cytosol] + THF [extracellular]. MAR07685, encoded by SLC19A1. PMID 9602167. MetaNetX MNXR104811.
- hydroxide [cytosol] + thiamin-P [extracellular] => hydroxide [extracellular] + thiamin-P [cytosol]. MAR07686, encoded by SLC19A1. PMID 9602167. MetaNetX MNXR104822. Closed in the default model.
- 5-methyl-THF [cytosol] + hydroxide [extracellular] => 5-methyl-THF [extracellular] + hydroxide [cytosol]. MAR07683, encoded by SLC19A1. PMID 9602167. MetaNetX MNXR95089. Closed in the default model.
- 5-methyl-THF [cytosol] <=> 5-methyl-THF [extracellular]. MAR03916, encoded by FOLR1 or FOLR3. MetaNetX MNXR95088.
- 5-methyl-THF [extracellular] + H2O [cytosol] => 5-methyl-THF [cytosol] + H2O [extracellular]. 5-Methyltetrahydrofolate Transport via Anion Exchange, encoded by SLC19A1. PMID 11375437, 14770311. MetaNetX MNXR95089. Closed in the default model.
- hydroxide [cytosol] + thiamin-P [mitochondria] => hydroxide [mitochondria] + thiamin-P [cytosol]. MAR08745, no gene assigned. MetaNetX MNXR104822. Closed in the default model.
- H2O [cytosol] + thiamin-P [extracellular] <=> H2O [extracellular] + thiamin-P [cytosol]. Thiamine Monophosphate Transport in via Anion Antiport, encoded by SLC19A1. PMID 10542220, 14770311. MetaNetX MNXR104822.
- H2O [mitochondria] + thiamin-P [cytosol] <=> H2O [cytosol] + thiamin-P [mitochondria]. Thiamine Monophosphate Transport, Mitochondrial, no gene assigned. PMID 12014993, 9755848. MetaNetX MNXR104822.
- 20alpha-hydroxy-4-pregnen-3-one [extracellular] + hydroxide [cytosol] => 20alpha-hydroxy-4-pregnen-3-one [cytosol] + hydroxide [extracellular]. Hydroxyprogesterone Transport, Antiport, encoded by SLC19A1. PMID 17687501. Closed in the default model.
- 20alpha-hydroxy-4-pregnen-3-one [cytosol] <=> 20alpha-hydroxy-4-pregnen-3-one [extracellular]. MAR07977, no gene assigned. MetaNetX MNXR95899.
- 20alpha-hydroxy-4-pregnen-3-one [extracellular] + ATP [cytosol] + H2O [cytosol] + Na+ [extracellular] => 20alpha-hydroxy-4-pregnen-3-one [cytosol] + ADP [cytosol] + H+ [cytosol] + Na+ [cytosol] + Pi [cytosol]. Hydroxyprogesterone Transport, Active, no gene assigned. PMID 14980004. Closed in the default model.
- folate [cytosol] + hydroxide [extracellular] => folate [extracellular] + hydroxide [cytosol]. MAR07684, encoded by SLC19A1. PMID 9602167. MetaNetX MNXR99613. Closed in the default model.
- folate [extracellular] => folate [cytosol]. MAR05007, encoded by FOLR1 or FOLR3 or FOLR2. PMID 14739191, 14977409, 14998787, 16109384, 16171773, 16750224. MetaNetX MNXR105408. Closed in the default model.
- folate [cytosol] => folate [mitochondria]. MAR05006, no gene assigned. PMID 14739191, 14977409, 14998787, 16109384, 16171773, 16750224. MetaNetX MNXR105408. Closed in the default model.
- ATP [cytosol] + folate [cytosol] + H2O [cytosol] => ADP [cytosol] + folate [extracellular] + H+ [cytosol] + Pi [cytosol]. Folate Transport by ABCa11, encoded by ABCB4 or ABCC2 or ABCC1 or ABCC5 or ABCG2 or ABCC11 or ABCC4. Closed in the default model.
- folate [extracellular] + H2O [cytosol] => folate [cytosol] + H2O [extracellular]. Folate Transport via Anion Antiport (EC 3.1.3.11), encoded by SLC19A1. PMID 11375437, 14770311. MetaNetX MNXR99613. Closed in the default model.
- folate [extracellular] + HCO3- [cytosol] <=> folate [cytosol] + HCO3- [extracellular]. Folate Transport by OATP, encoded by SLCO1A2 or SLCO1B1.
- glutathionyl-leukotriene C4 [cytosol] + HCO3- [cytosol] + lithocholate [extracellular] <=> glutathionyl-leukotriene C4 [extracellular] + HCO3- [extracellular] + lithocholate [cytosol]. MAR06068, encoded by SLCO1A2 and SLCO1B3. PMID 11076394, 11076396, 14579113. MetaNetX MNXR106063.
- glutathionyl-leukotriene C4 [cytosol] + glycolithocholate [extracellular] + HCO3- [cytosol] <=> glutathionyl-leukotriene C4 [extracellular] + glycolithocholate [cytosol] + HCO3- [extracellular]. MAR06074, encoded by SLCO1A2 and SLCO1B3. PMID 11076394, 11076396, 14579113. MetaNetX MNXR106069.
- glutathionyl-leukotriene C4 [cytosol] + HCO3- [cytosol] + thyroxine [extracellular] <=> glutathionyl-leukotriene C4 [extracellular] + HCO3- [extracellular] + thyroxine [cytosol]. MAR06111, encoded by SLCO1A2 and SLCO1B3. PMID 14579113, 11076396. MetaNetX MNXR106103.

Subsystem: Transport reactions